One subsystem of bin.4.permissive (franciscozorrilla/metaGEM), a genome-scale metabolic model of an organism or community that the file does not name: 7 reactions and 6 genes.
The model file names no subsystems; reactions are grouped by the subsystem or pathway that their identifiers have in BiGG, VMH, KEGG or MetaCyc, so a group may be only a fragment of its pathway.

1. Glycerate kinase, EC 2.7.1.31
   ATP + (R)-Glycerate => D-Glycerate 2-phosphate + ADP + H+  (cytosol)

2. Phosphoglycerate dehydrogenase, EC 1.1.1.95
   3-Phospho-D-glycerate + NAD+ => 3-Phosphohydroxypyruvate + H+ + NADH  (cytosol)

3. Phosphoserine transaminase, EC 2.6.1.52
   3-Phosphohydroxypyruvate + L-Glutamate => 2-Oxoglutarate + O-Phospho-L-serine  (cytosol)
   Genes: NODE_38_length_7963_cov_3_019853

4. Phosphoserine phosphatase (L-serine), EC 3.1.3.3
   H2O + O-Phospho-L-serine => Phosphate + L-Serine  (cytosol)
   Genes: NODE_403_length_2046_cov_3_201909

5. Glycine hydroxymethyltransferase, reversible, EC 2.1.2.1
   L-Serine + 5,6,7,8-Tetrahydrofolate <=> Glycine + H2O + 5,10-Methylenetetrahydrofolate  (cytosol)
   Genes: NODE_26_length_9320_cov_2_038208

6. Glycine C-acetyltransferase, EC 2.3.1.37
   Acetyl-CoA + Glycine <=> L-2-Amino-3-oxobutanoate + CoA  (cytosol)
   Genes: NODE_587_length_1089_cov_2_284333

7. L-serine deaminase, EC 4.3.1.19
   L-Serine => Ammonium + Pyruvate  (cytosol)
   Genes: NODE_185_length_3756_cov_2_886787 or NODE_590_length_1071_cov_2_729331

Subsystem: Glycine and Serine Metabolism